AGORA2 Enterococcus faecalis ERV129: Flavonoid, isoflavonoid, and polyphenol metabolism
Organism: Enterococcus faecalis ERV129
18 reactions and 19 genes.

reaction | equation | compartment | EC | gene rule | PMID
S-Adenosyl-L-methionine:zymosterol C-methyltransferase | S-Adenosyl-L-methionine + zymosterol ⇌ S-Adenosyl-L-homocysteine + Fecosterol + H+ | cytosol | - | HMPREF1330_RS13710 or WP_002357569.1 or WP_000282655.1 or HMPREF1330_RS09845 | -
S-Adenosyl-L-methionine: Cycloartenol Methyltransferase | S-Adenosyl-L-methionine + Cycloartenol ⇌ 24-Methylenecycloartanol + S-Adenosyl-L-homocysteine + H+ | cytosol | - | WP_000282655.1 or WP_002357569.1 or HMPREF1330_RS09845 or HMPREF1330_RS13710 | -
S-adenosyl-L-methionine:16-methoxy-2,3-dihydro-3-hydroxytabersonine N-methyltransferase | 16-Methoxy-2,3-dihydro-3-hydroxytabersonine + S-Adenosyl-L-methionine ⇌ S-Adenosyl-L-homocysteine + Deacetoxyvindoline + H+ | cytosol | - | HMPREF1330_RS19260 or WP_002287874.1 | -
S-Adenosyl-L-methionine:5,7,4-trihydroxyflavone 4-O-methyltransferase | S-Adenosyl-L-methionine + Apigenin ⇌ Acacetin + S-Adenosyl-L-homocysteine + H+ | cytosol | - | WP_002391607.1 or HMPREF1330_RS12435 | -
Deoxylimonate A-ring-lactonohydrolase | Deoxylimonate + H2O ⇌ Deoxylimononic acid D-ring-lactone + H+ | cytosol | - | HMPREF1330_RS18640 | -
hydroxycinnamoyl-CoA:anthocyanidin 3,5-diglucoside 5-O-glucoside-6-O-hydroxycinnamoyltransferase | Caffeoyl-CoA + Pelargonidin 3,5-di-beta-D-glucoside ⇌ CoA + H+ + Pelargonidin 3-glucoside 5-caffeoylglucoside | cytosol | - | HMPREF1330_RS16815 | -
hydroxycinnamoyl-CoA:anthocyanidin 3,5-diglucoside 5-O-glucoside-6-O-hydroxycinnamoyltransferase | Caffeoyl-CoA + Delphinidin 3,5-diglucoside ⇌ CoA + Delphinidin 3-glucoside 5-caffoyl-glucoside + H+ | cytosol | - | HMPREF1330_RS16815 | -
hydroxycinnamoyl-CoA:anthocyanidin 3,5-diglucoside 5-O-glucoside-6-O-hydroxycinnamoyltransferase | 4-coumaroyl-CoA(4-) + Pelargonidin 3,5-di-beta-D-glucoside ⇌ Pelargonidin 3-O-beta-D-glucoside 5-O-(6-coumaroyl-beta-D-glucoside) + CoA | cytosol | - | HMPREF1330_RS16815 | -
hydroxycinnamoyl-CoA:anthocyanidin 3,5-diglucoside 5-O-glucoside-6-O-hydroxycinnamoyltransferase | 4-coumaroyl-CoA(4-) + Delphinidin 3,5-diglucoside ⇌ Delphinidin 3-O-beta-D-glucoside 5-O-(6-coumaroyl-beta-D-glucoside) + CoA | cytosol | - | HMPREF1330_RS16815 | -
hydroxycinnamoyl-CoA:anthocyanidin 3,5-diglucoside 5-O-glucoside-6-O-hydroxycinnamoyltransferase | Caffeoyl-CoA + Cyanin ⇌ Cyanidin 3-glucoside 5-caffeoylglucoside + CoA + H+ | cytosol | - | HMPREF1330_RS16815 | -
hydroxycinnamoyl-CoA:anthocyanidin 3,5-diglucoside 5-O-glucoside-6-O-hydroxycinnamoyltransferase | 4-coumaroyl-CoA(4-) + Cyanin ⇌ Cyanidin 3-O-beta-D-glucoside 5-O-(6-coumaroyl-beta-D-glucoside) + CoA | cytosol | - | HMPREF1330_RS16815 | -
(R)-mandelate:NAD+ 2-oxidoreductase | NAD+ + (R)-Mandelate ⇌ Benzoylformate + H+ + NADH | cytosol | - | WP_002382160.1 or HMPREF1330_RS07675 | -
(R)-(+)-Citronellal:NAD+ Oxidoreductase | H2O + NAD+ + (R)-(+)-Citronellal ⇌ Citronellate + 2 H+ + NADH | cytosol | - | HMPREF1330_RS07675 or WP_002382160.1 | -
(S)-(-)-Citronellal:NAD+ Oxidoreductase | H2O + NAD+ + (S)-3,7-Dimethyloct-6-enal ⇌ Citronellate + 2 H+ + NADH | cytosol | - | WP_002382160.1 or HMPREF1330_RS07675 | -
thiomorpholine-3-carboxylate:NADP+ 5,6-oxidoreductase | NADP+ + Thiomorpholine 3-carboxylate ⇌ 3,4-Dehydrothiomorpholine-3-carboxylate + H+ + NADPH | cytosol | - | WP_002382195.1 or WP_002357432.1 | -
thiomorpholine-3-carboxylate:NAD+ 5,6-oxidoreductase | NAD+ + Thiomorpholine 3-carboxylate ⇌ 3,4-Dehydrothiomorpholine-3-carboxylate + H+ + NADH | cytosol | - | WP_002382195.1 or WP_002357432.1 | -
violaxanthin-neoxanthin isomerase (epoxide-opening) | Violaxanthin ⇌ Neoxanthin | cytosol | - | WP_002382749.1 or HMPREF1330_RS12475 or WP_002359138.1 or WP_002416027.1 or WP_002355185.1 | -
violaxanthin-neoxanthin isomerase (epoxide-opening) | 9-cis-Neoxanthin ⇌ 9-cis-Violaxanthin | cytosol | - | WP_002359138.1 or WP_002416027.1 or HMPREF1330_RS12475 or WP_002355185.1 or WP_002382749.1 | -